A KEGG organism pathway
Organism: Microbulbifer sp. A4B17 (Prokaryotes > Bacteria > other Gammaproteobacteria > Microbulbifer) (part 1 of 2)
Derived from the reference map by orthology, which does not show that the pathway is active here.

Reaction sequence 1:
Step 1: L-Glutamate => L-Glutamyl-tRNA(Glu). tRNA(Glu) + L-Glutamate + ATP <=> L-Glutamyl-tRNA(Glu) + Diphosphate + AMP (R05578, EC 6.1.1.17). Catalysed by glutamyl-tRNA synthetase: BTJ40_04145.
Step 2: L-Glutamyl-tRNA(Glu) => (S)-4-Amino-5-oxopentanoate. L-Glutamyl-tRNA(Glu) + NADPH + H+ <=> (S)-4-Amino-5-oxopentanoate + tRNA(Glu) + NADP+ (R04109, EC 1.2.1.70). Catalysed by glutamyl-tRNA reductase: BTJ40_17260.
Step 3: (S)-4-Amino-5-oxopentanoate => 5-Aminolevulinate. 5-Aminolevulinate <=> (S)-4-Amino-5-oxopentanoate (R02272, EC 5.4.3.8). Catalysed by glutamate-1-semialdehyde 2,1-aminomutase: hemL (BTJ40_02470).
Step 4: 5-Aminolevulinate => Porphobilinogen. 2 5-Aminolevulinate <=> Porphobilinogen + 2 H2O (R00036, EC 4.2.1.24). Catalysed by porphobilinogen synthase: BTJ40_02455.
Step 5: Porphobilinogen => Hydroxymethylbilane. 4 Porphobilinogen + H2O <=> Hydroxymethylbilane + 4 Ammonia (R00084, EC 2.5.1.61). Catalysed by hydroxymethylbilane synthase: BTJ40_01250.
Step 6: Hydroxymethylbilane => Uroporphyrinogen III. Hydroxymethylbilane <=> Uroporphyrinogen III + H2O (R03165, EC 4.2.1.75). Catalysed by uroporphyrinogen-III synthase: BTJ40_01245.
Step 7: Uroporphyrinogen III => Coproporphyrinogen III. Uroporphyrinogen III <=> Coproporphyrinogen III + 4 CO2 (R03197, EC 4.1.1.37). Catalysed by uroporphyrinogen decarboxylase: BTJ40_01355.
Step 8: Coproporphyrinogen III => Protoporphyrinogen IX. Coproporphyrinogen III + Oxygen <=> Protoporphyrinogen IX + 2 CO2 + 2 H2O (R03220, EC 1.3.3.3). Catalysed by coproporphyrinogen III oxidase: BTJ40_00155. Alternatively: Coproporphyrinogen III + 2 S-Adenosyl-L-methionine <=> Protoporphyrinogen IX + 2 CO2 + 2 L-Methionine + 2 5'-Deoxyadenosine (R06895, EC 1.3.98.3). Catalysed by oxygen-independent coproporphyrinogen III oxidase: hemN (BTJ40_19200).
Step 9: Protoporphyrinogen IX => Protoporphyrin. Protoporphyrinogen IX + 3 Acceptor <=> Protoporphyrin + 3 Reduced acceptor (R12605, EC 1.3.99.-). Catalysed by protoporphyrinogen IX oxidase: hemJ (BTJ40_02480).
Step 10: Protoporphyrin => Heme. Protoporphyrin + Fe2+ <=> Heme + 2 H+ (R00310, EC 4.98.1.1). Catalysed by protoporphyrin/coproporphyrin ferrochelatase: BTJ40_15395.

Reaction sequence 2:
Step 1: Chorismate <=> 4-Hydroxybenzoate. 4-Hydroxybenzoate + Pyruvate <=> Chorismate (R01302, EC 4.1.3.40). Catalysed by chorismate lyase: BTJ40_21725.
Step 2: 4-Hydroxybenzoate + all-trans-Polyprenyl diphosphate => 4-Hydroxy-3-polyprenylbenzoate. all-trans-Polyprenyl diphosphate + 4-Hydroxybenzoate <=> 4-Hydroxy-3-polyprenylbenzoate + Diphosphate (R05000, EC 2.5.1.39). Catalysed by 4-hydroxybenzoate polyprenyltransferase: ubiA (BTJ40_21730).
Step 3: 4-Hydroxy-3-polyprenylbenzoate => 2-Polyprenylphenol. 2-Polyprenylphenol + CO2 <=> 4-Hydroxy-3-polyprenylbenzoate (R04985, EC 4.1.1.98). Catalysed by 4-hydroxy-3-polyprenylbenzoate decarboxylase: BTJ40_01210; flavin prenyltransferase: BTJ40_17735.
Step 4: 2-Polyprenylphenol => 2-Polyprenyl-6-hydroxyphenol. 2-Polyprenylphenol + NADPH + H+ + Oxygen <=> 2-Polyprenyl-6-hydroxyphenol + NADP+ + H2O (R08768, EC 1.14.13.240). Catalysed by 2-polyprenylphenol 6-hydroxylase: BTJ40_20240.
Step 5: 2-Polyprenyl-6-hydroxyphenol => 2-Polyprenyl-6-methoxyphenol. 2-Polyprenyl-6-hydroxyphenol + S-Adenosyl-L-methionine <=> 2-Polyprenyl-6-methoxyphenol + S-Adenosyl-L-homocysteine (R08769, EC 2.1.1.222). Catalysed by 2-polyprenyl-6-hydroxyphenyl methylase / 3-demethylubiquinone-9 3-methyltransferase: BTJ40_15025.
Step 6: 2-Polyprenyl-6-methoxyphenol => 2-Methoxy-6-all-trans-polyprenyl-1,4-benzoquinol. 2-Polyprenyl-6-methoxyphenol + Oxygen <=> 2-Methoxy-6-all-trans-polyprenyl-1,4-benzoquinol + H2O (R12658, EC 1.14.13.-). Catalysed by 2-octaprenyl-6-methoxyphenol hydroxylase: BTJ40_20245.
Step 7: 2-Methoxy-6-all-trans-polyprenyl-1,4-benzoquinol => 5-Methoxy-2-methyl-3-(all-trans-polyprenyl)benzene-1,4-diol. S-Adenosyl-L-methionine + 2-Methoxy-6-all-trans-polyprenyl-1,4-benzoquinol <=> S-Adenosyl-L-homocysteine + 5-Methoxy-2-methyl-3-(all-trans-polyprenyl)benzene-1,4-diol (R09737, EC 2.1.1.201). Catalysed by demethylmenaquinone methyltransferase / 2-methoxy-6-polyprenyl-1,4-benzoquinol methylase: BTJ40_21420.
Step 8: 5-Methoxy-2-methyl-3-(all-trans-polyprenyl)benzene-1,4-diol => 3-Demethylubiquinol. 5-Methoxy-2-methyl-3-(all-trans-polyprenyl)benzene-1,4-diol + Reduced acceptor + Oxygen <=> 3-Demethylubiquinol + Acceptor + H2O (R12067, EC 1.14.99.60). Catalysed by 3-demethoxyubiquinol 3-hydroxylase: BTJ40_02370.
Step 9: 3-Demethylubiquinol => Ubiquinol. S-Adenosyl-L-methionine + 3-Demethylubiquinol <=> S-Adenosyl-L-homocysteine + Ubiquinol (R12657, EC 2.1.1.64). Catalysed by 2-polyprenyl-6-hydroxyphenyl methylase / 3-demethylubiquinone-9 3-methyltransferase: BTJ40_15025.

Reaction sequence 3:
Step 1: L-Glutamyl-tRNA(Glu) => (S)-4-Amino-5-oxopentanoate. Reaction R04109 (BTJ40_17260), as in step 2 of reaction sequence 1.
Step 2: (S)-4-Amino-5-oxopentanoate => 5-Aminolevulinate. Reaction R02272 (hemL), as in step 3 of reaction sequence 1.
Step 3: 5-Aminolevulinate => Porphobilinogen. Reaction R00036 (BTJ40_02455), as in step 4 of reaction sequence 1.
Step 4: Porphobilinogen => Hydroxymethylbilane. Reaction R00084 (BTJ40_01250), as in step 5 of reaction sequence 1.
Step 5: Hydroxymethylbilane => Uroporphyrinogen III. Reaction R03165 (BTJ40_01245), as in step 6 of reaction sequence 1.
Step 6: Uroporphyrinogen III => Precorrin 2. 2 S-Adenosyl-L-methionine + Uroporphyrinogen III <=> 2 S-Adenosyl-L-homocysteine + Precorrin 2 (R03194, EC 2.1.1.107). Catalysed by uroporphyrin-III C-methyltransferase / precorrin-2 dehydrogenase / sirohydrochlorin ferrochelatase: cobA (BTJ40_10160); uroporphyrin-III C-methyltransferase: BTJ40_01240.
Step 7: Precorrin 2 => Sirohydrochlorin. Precorrin 2 + NAD+ <=> Sirohydrochlorin + NADH + H+ (R03947, EC 1.3.1.76). Catalysed by uroporphyrin-III C-methyltransferase / precorrin-2 dehydrogenase / sirohydrochlorin ferrochelatase: cobA.
Step 8: Sirohydrochlorin => Siroheme. Siroheme + 2 H+ <=> Fe2+ + Sirohydrochlorin (R02864, EC 4.99.1.4). Catalysed by uroporphyrin-III C-methyltransferase / precorrin-2 dehydrogenase / sirohydrochlorin ferrochelatase: cobA.

Reaction sequence 4 (genes listed for only part of it):
Step 1: GTP => Formamidopyrimidine nucleoside triphosphate. GTP + H2O <=> Formamidopyrimidine nucleoside triphosphate (R00428, EC 3.5.4.16). Catalysed by GTP cyclohydrolase IA: folE (BTJ40_16460).
Step 2: Formamidopyrimidine nucleoside triphosphate => 2,5-Diaminopyrimidine nucleoside triphosphate. Formamidopyrimidine nucleoside triphosphate + H2O <=> 2,5-Diaminopyrimidine nucleoside triphosphate + Formate (R05046, EC 3.5.4.16). Catalysed by GTP cyclohydrolase IA: folE.
Step 3: 2,5-Diaminopyrimidine nucleoside triphosphate <=> 2,5-Diamino-6-(5'-triphosphoryl-3',4'-trihydroxy-2'-oxopentyl)-amino-4-oxopyrimidine (R05048, EC 3.5.4.16). Catalysed by GTP cyclohydrolase IA: folE.
Step 4: 2,5-Diamino-6-(5'-triphosphoryl-3',4'-trihydroxy-2'-oxopentyl)-amino-4-oxopyrimidine => 7,8-Dihydroneopterin 3'-triphosphate. 7,8-Dihydroneopterin 3'-triphosphate + H2O <=> 2,5-Diamino-6-(5'-triphosphoryl-3',4'-trihydroxy-2'-oxopentyl)-amino-4-oxopyrimidine (R04639, EC 3.5.4.16). Catalysed by GTP cyclohydrolase IA: folE.
Step 5: 7,8-Dihydroneopterin 3'-triphosphate => Dihydroneopterin phosphate. Reaction R04638. No gene is listed for this step.
Step 6: Dihydroneopterin phosphate => 7,8-Dihydroneopterin. Reaction R04621. No gene is listed for this step.
Alternative to steps 5-6: 7,8-Dihydroneopterin 3'-triphosphate => 7,8-Dihydroneopterin. 7,8-Dihydroneopterin 3'-triphosphate + 3 H2O <=> 7,8-Dihydroneopterin + 3 Orthophosphate (R04620, EC 3.1.3.1). Catalysed by alkaline phosphatase: BTJ40_21430, BTJ40_21435; alkaline phosphatase D: BTJ40_01860, BTJ40_10895.
Step 7: 7,8-Dihydroneopterin => 6-(Hydroxymethyl)-7,8-dihydropterin. 7,8-Dihydroneopterin <=> Glycolaldehyde + 6-(Hydroxymethyl)-7,8-dihydropterin (R03504, EC 4.1.2.25). Catalysed by 7,8-dihydroneopterin aldolase/epimerase/oxygenase: folB (BTJ40_02215).
Step 8: 6-(Hydroxymethyl)-7,8-dihydropterin => 6-Hydroxymethyl-7,8-dihydropterin diphosphate. ATP + 6-(Hydroxymethyl)-7,8-dihydropterin <=> AMP + 6-Hydroxymethyl-7,8-dihydropterin diphosphate (R03503, EC 2.7.6.3). Catalysed by 2-amino-4-hydroxy-6-hydroxymethyldihydropteridine diphosphokinase: folK (BTJ40_02220), folK (BTJ40_17910).
Step 9: From the product of step 7: 6-(Hydroxymethyl)-7,8-dihydropterin => Dihydropteroate. 6-(Hydroxymethyl)-7,8-dihydropterin + 4-Aminobenzoate <=> Dihydropteroate + H2O (R03066, EC 2.5.1.15). Catalysed by dihydropteroate synthase: folP (BTJ40_18195).
Step 10: From the product of step 8: 6-Hydroxymethyl-7,8-dihydropterin diphosphate => Dihydropteroate. 6-Hydroxymethyl-7,8-dihydropterin diphosphate + 4-Aminobenzoate <=> Diphosphate + Dihydropteroate (R03067, EC 2.5.1.15). Catalysed by dihydropteroate synthase: folP.
Step 11: Dihydropteroate => Dihydrofolate. ATP + Dihydropteroate + L-Glutamate <=> ADP + Orthophosphate + Dihydrofolate (R02237, EC 6.3.2.12, 6.3.2.17). Catalysed by dihydrofolate synthase / folylpolyglutamate synthase: BTJ40_07160.
Step 12: Dihydrofolate <=> Tetrahydrofolate. Tetrahydrofolate + NAD+ <=> Dihydrofolate + NADH + H+ (R00936, EC 1.5.1.3). Catalysed by dihydrofolate reductase: BTJ40_20110. Alternatively: Tetrahydrofolate + NADP+ <=> Dihydrofolate + NADPH + H+ (R00939, EC 1.5.1.3). Catalysed by dihydrofolate reductase: BTJ40_20110.

Reaction sequence 5:
Step 1: D-Erythrose 4-phosphate <=> 4-Phospho-D-erythronate. D-Erythrose 4-phosphate + NAD+ + H2O <=> 4-Phospho-D-erythronate + NADH + H+ (R01825, EC 1.2.1.72). Catalysed by D-erythrose 4-phosphate dehydrogenase: gapA (BTJ40_21360).
Step 2: 4-Phospho-D-erythronate <=> 2-Oxo-3-hydroxy-4-phosphobutanoate. 4-Phospho-D-erythronate + NAD+ <=> 2-Oxo-3-hydroxy-4-phosphobutanoate + NADH + H+ (R04210, EC 1.1.1.290). Catalysed by erythronate-4-phosphate dehydrogenase: BTJ40_07810.
Step 3: 2-Oxo-3-hydroxy-4-phosphobutanoate <=> O-Phospho-4-hydroxy-L-threonine. O-Phospho-4-hydroxy-L-threonine + 2-Oxoglutarate <=> 2-Oxo-3-hydroxy-4-phosphobutanoate + L-Glutamate (R05085, EC 2.6.1.52). Catalysed by phosphoserine aminotransferase: BTJ40_15010.
Step 4: O-Phospho-4-hydroxy-L-threonine => 2-Amino-3-oxo-4-phosphonooxybutyrate. O-Phospho-4-hydroxy-L-threonine + NAD+ <=> 2-Amino-3-oxo-4-phosphonooxybutyrate + NADH + H+ (R05681, EC 1.1.1.262). Catalysed by 4-hydroxythreonine-4-phosphate dehydrogenase: pdxA (BTJ40_02300).
Step 5: 2-Amino-3-oxo-4-phosphonooxybutyrate => 3-Amino-2-oxopropyl phosphate. 2-Amino-3-oxo-4-phosphonooxybutyrate <=> 3-Amino-2-oxopropyl phosphate + CO2 (R07406, EC 1.1.1.262). Catalysed by 4-hydroxythreonine-4-phosphate dehydrogenase: pdxA.
Step 6: 3-Amino-2-oxopropyl phosphate => Pyridoxine phosphate. 3-Amino-2-oxopropyl phosphate + 1-Deoxy-D-xylulose 5-phosphate <=> Pyridoxine phosphate + Orthophosphate + 2 H2O (R05838, EC 2.6.99.2). Catalysed by pyridoxine 5-phosphate synthase: BTJ40_16050.
Step 7: Pyridoxine phosphate => Pyridoxal phosphate. Pyridoxine phosphate + Oxygen <=> Hydrogen peroxide + Pyridoxal phosphate (R00278, EC 1.4.3.5). Catalysed by pyridoxamine 5'-phosphate oxidase: pdxH (BTJ40_07450).

Reaction sequence 6:
Step 1: UMP <=> UDP. ATP + UMP <=> ADP + UDP (R00158, EC 2.7.4.22). Catalysed by uridylate kinase: BTJ40_15885.
Step 2: UDP <=> UTP. ATP + UDP <=> ADP + UTP (R00156, EC 2.7.4.6). Catalysed by nucleoside-diphosphate kinase: BTJ40_04605.
Step 3: UTP => CTP. ATP + UTP + Ammonia <=> ADP + Orthophosphate + CTP (R00571, EC 6.3.4.2). Catalysed by CTP synthase: pyrG (BTJ40_06410). Alternatively: ATP + UTP + L-Glutamine + H2O <=> ADP + Orthophosphate + CTP + L-Glutamate (R00573, EC 6.3.4.2). Catalysed by CTP synthase: pyrG.
Step 4: CTP <=> CDP. ATP + CDP <=> ADP + CTP (R00570, EC 2.7.4.6). Catalysed by nucleoside-diphosphate kinase: BTJ40_04605.

Reaction sequence 7:
Step 1: L-Aspartate => Iminoaspartate. L-Aspartate + Oxygen <=> Iminoaspartate + Hydrogen peroxide (R00481, EC 1.4.3.16). Catalysed by L-aspartate oxidase: BTJ40_15495.
Step 2: Iminoaspartate => Quinolinate. Quinolinate + 2 H2O + Orthophosphate <=> Iminoaspartate + Glycerone phosphate (R04292, EC 2.5.1.72). Catalysed by quinolinate synthase: BTJ40_03760.
Step 3: Quinolinate => Nicotinate D-ribonucleotide. Nicotinate D-ribonucleotide + Diphosphate + CO2 <=> Quinolinate + 5-Phospho-alpha-D-ribose 1-diphosphate (R03348, EC 2.4.2.19). Catalysed by nicotinate-nucleotide pyrophosphorylase (carboxylating): BTJ40_05480.
Step 4: Nicotinate D-ribonucleotide => Deamino-NAD+. ATP + Nicotinate D-ribonucleotide <=> Diphosphate + Deamino-NAD+ (R03005, EC 2.7.7.18). Catalysed by nicotinate-nucleotide adenylyltransferase: BTJ40_17705.
Step 5: Deamino-NAD+ => NAD+. ATP + Deamino-NAD+ + L-Glutamine + H2O <=> AMP + Diphosphate + NAD+ + L-Glutamate (R00257, EC 6.3.5.1). Catalysed by NAD+ synthase (glutamine-hydrolysing): BTJ40_03030.

Reaction sequence 8:
Step 1: L-Valine <=> 3-Methyl-2-oxobutanoic acid. L-Valine + 2-Oxoglutarate <=> 3-Methyl-2-oxobutanoic acid + L-Glutamate (R01214, EC 2.6.1.42). Catalysed by branched-chain amino acid aminotransferase: BTJ40_03405, BTJ40_20025.
Step 2: 3-Methyl-2-oxobutanoic acid => 2-Dehydropantoate. 5,10-Methylenetetrahydrofolate + 3-Methyl-2-oxobutanoic acid + H2O <=> Tetrahydrofolate + 2-Dehydropantoate (R01226, EC 2.1.2.11). Catalysed by 3-methyl-2-oxobutanoate hydroxymethyltransferase: panB (BTJ40_17920).
Step 3: 2-Dehydropantoate => (R)-Pantoate. (R)-Pantoate + NADP+ <=> 2-Dehydropantoate + NADPH + H+ (R02472, EC 1.1.1.169). Catalysed by 2-dehydropantoate 2-reductase: BTJ40_10355.
Step 4: New starting compound: L-Aspartate => beta-Alanine. L-Aspartate <=> beta-Alanine + CO2 (R00489, EC 4.1.1.11). Catalysed by aspartate 1-decarboxylase: panD (BTJ40_01700).
Step 5: (R)-Pantoate + beta-Alanine => Pantothenate. ATP + (R)-Pantoate + beta-Alanine <=> AMP + Diphosphate + Pantothenate (R02473, EC 6.3.2.1). Catalysed by pantoate--beta-alanine ligase: BTJ40_01695.

Reaction sequence 9:
Step 1: Pantothenate => D-4'-Phosphopantothenate. ATP + Pantothenate <=> ADP + D-4'-Phosphopantothenate (R03018, EC 2.7.1.33). Catalysed by type III pantothenate kinase: BTJ40_02580.
Step 2: D-4'-Phosphopantothenate => (R)-4'-Phosphopantothenoyl-L-cysteine. CTP + D-4'-Phosphopantothenate + L-Cysteine <=> CMP + Diphosphate + (R)-4'-Phosphopantothenoyl-L-cysteine (R04231, EC 6.3.2.5). Catalysed by phosphopantothenoylcysteine decarboxylase / phosphopantothenate---cysteine ligase: coaBC (BTJ40_21620).
Step 3: (R)-4'-Phosphopantothenoyl-L-cysteine => Pantetheine 4'-phosphate. (R)-4'-Phosphopantothenoyl-L-cysteine <=> Pantetheine 4'-phosphate + CO2 (R03269, EC 4.1.1.36). Catalysed by phosphopantothenoylcysteine decarboxylase / phosphopantothenate---cysteine ligase: coaBC.
Step 4: Pantetheine 4'-phosphate => Dephospho-CoA. ATP + Pantetheine 4'-phosphate <=> Diphosphate + Dephospho-CoA (R03035, EC 2.7.7.3). Catalysed by pantetheine-phosphate adenylyltransferase: BTJ40_21575.
Step 5: Dephospho-CoA => CoA. ATP + Dephospho-CoA <=> ADP + CoA (R00130, EC 2.7.1.24). Catalysed by dephospho-CoA kinase: BTJ40_16850.

Reaction sequence 10:
Step 1: Pimeloyl-[acyl-carrier protein] => 8-Amino-7-oxononanoate. Pimeloyl-[acyl-carrier protein] + L-Alanine <=> 8-Amino-7-oxononanoate + Acyl-carrier protein + CO2 (R10124, EC 2.3.1.47). Catalysed by 8-amino-7-oxononanoate synthase: bioF (BTJ40_02035).
Step 2: New starting compound: Pimeloyl-CoA => 8-Amino-7-oxononanoate. Pimeloyl-CoA + L-Alanine <=> 8-Amino-7-oxononanoate + CoA + CO2 (R03210, EC 2.3.1.47). Catalysed by 8-amino-7-oxononanoate synthase: bioF.
Step 3: 8-Amino-7-oxononanoate => 7,8-Diaminononanoate. S-Adenosyl-L-methionine + 8-Amino-7-oxononanoate <=> S-Adenosyl-4-methylthio-2-oxobutanoate + 7,8-Diaminononanoate (R03231, EC 2.6.1.62). Catalysed by adenosylmethionine---8-amino-7-oxononanoate aminotransferase: BTJ40_05835.
Step 4: 7,8-Diaminononanoate => Dethiobiotin. ATP + 7,8-Diaminononanoate + CO2 <=> ADP + Orthophosphate + Dethiobiotin (R03182, EC 6.3.3.3). Catalysed by dethiobiotin synthetase: bioD (BTJ40_02050).
Step 5: Dethiobiotin => Biotin. Dethiobiotin + Sulfur donor + 2 S-Adenosyl-L-methionine + 2 e- + 2 H+ <=> Biotin + 2 L-Methionine + 2 5'-Deoxyadenosine (R01078, EC 2.8.1.6). Catalysed by biotin synthase: bioB (BTJ40_02030).

Reaction sequence 11:
Step 1: GTP => (8S)-3',8-Cyclo-7,8-dihydroguanosine 5'-triphosphate. GTP + S-Adenosyl-L-methionine + Reduced acceptor <=> (8S)-3',8-Cyclo-7,8-dihydroguanosine 5'-triphosphate + 5'-Deoxyadenosine + L-Methionine + Acceptor (R09394, EC 4.1.99.22). Catalysed by GTP 3',8-cyclase: BTJ40_00900.
Step 2: (8S)-3',8-Cyclo-7,8-dihydroguanosine 5'-triphosphate => Precursor Z. (8S)-3',8-Cyclo-7,8-dihydroguanosine 5'-triphosphate + H2O <=> Precursor Z + Diphosphate (R11372, EC 4.6.1.17). Catalysed by cyclic pyranopterin monophosphate synthase: moaC (BTJ40_00915).
Step 3: Precursor Z => Molybdopterin. Precursor Z + 2 Thiocarboxy-[sulfur-carrier protein] <=> Molybdopterin + 2 Sulfur-carrier protein (R09395, EC 2.8.1.12). Catalysed by molybdopterin synthase catalytic subunit: BTJ40_00925.
Step 4: Molybdopterin => Adenylated molybdopterin. ATP + Molybdopterin <=> Diphosphate + Adenylated molybdopterin (R09726, EC 2.7.7.75). Catalysed by molybdopterin adenylyltransferase: moaB (BTJ40_00910).
Step 5: Adenylated molybdopterin => Molybdoenzyme molybdenum cofactor. Adenylated molybdopterin + Molybdate <=> Molybdoenzyme molybdenum cofactor + AMP + H2O (R09735, EC 2.10.1.1). Catalysed by molybdopterin molybdotransferase: BTJ40_00955.

Reaction sequence 12:
Step 1: IMP => N6-(1,2-Dicarboxyethyl)-AMP. GTP + IMP + L-Aspartate <=> GDP + Orthophosphate + N6-(1,2-Dicarboxyethyl)-AMP (R01135, EC 6.3.4.4). Catalysed by adenylosuccinate synthase: BTJ40_01440.
Step 2: N6-(1,2-Dicarboxyethyl)-AMP => AMP. N6-(1,2-Dicarboxyethyl)-AMP <=> Fumarate + AMP (R01083, EC 4.3.2.2). Catalysed by adenylosuccinate lyase: BTJ40_10070.
Step 3: AMP => ADP. ATP + AMP <=> 2 ADP (R00127, EC 2.7.4.3). Catalysed by adenylate kinase: BTJ40_15400.
Step 4: ADP => ATP. ATP + NDP <=> ADP + Nucleoside triphosphate (R00331, EC 2.7.4.6). Catalysed by nucleoside-diphosphate kinase: BTJ40_04605.

Reaction sequence 13:
Step 1: Octanoyl-[acp] => [Lipoyl-carrier protein E2]-N6-octanoyl-L-lysine. Octanoyl-[acp] + Lipoyl-carrier protein E2 <=> [Lipoyl-carrier protein E2]-N6-octanoyl-L-lysine + Acyl-carrier protein (R12427, EC 2.3.1.181). Catalysed by lipoyl(octanoyl) transferase: BTJ40_17660.
Step 2: [Lipoyl-carrier protein E2]-N6-octanoyl-L-lysine => Enzyme N6-(dihydrolipoyl)lysine. [Lipoyl-carrier protein E2]-N6-octanoyl-L-lysine + [Fe-S] cluster scaffold protein carrying a [4Fe-4S]2+ cluster + 2 S-Adenosyl-L-methionine + 2 Reduced [2Fe-2S] ferredoxin + 8 H+ <=> Enzyme N6-(dihydrolipoyl)lysine + [Fe-S] cluster scaffold protein + 2 Hydrogen sulfide + 4 Fe2+ + 2 L-Methionine + 2 5'-Deoxyadenosine + 2 Oxidized [2Fe-2S] ferredoxin (R12423, EC 2.8.1.8). Catalysed by lipoyl synthase: lipA (BTJ40_17655).
Step 3: From the substrate of step 1: Octanoyl-[acp] => [Glycine cleavage system H]-N6-octanoyl-L-lysine. Octanoyl-[acp] + Glycine cleavage system H <=> [Glycine cleavage system H]-N6-octanoyl-L-lysine + Acyl-carrier protein (R12428, EC 2.3.1.181). Catalysed by lipoyl(octanoyl) transferase: BTJ40_17660.
Step 4: [Glycine cleavage system H]-N6-octanoyl-L-lysine => Dihydrolipoylprotein. [Glycine cleavage system H]-N6-octanoyl-L-lysine + [Fe-S] cluster scaffold protein carrying a [4Fe-4S]2+ cluster + 2 S-Adenosyl-L-methionine + 2 Reduced [2Fe-2S] ferredoxin + 8 H+ <=> Dihydrolipoylprotein + [Fe-S] cluster scaffold protein + 2 Hydrogen sulfide + 4 Fe2+ + 2 L-Methionine + 2 5'-Deoxyadenosine + 2 Oxidized [2Fe-2S] ferredoxin (R12424, EC 2.8.1.8). Catalysed by lipoyl synthase: lipA.

Reaction sequence 14:
Step 1: L-Glutamate => gamma-L-Glutamyl-L-cysteine. ATP + L-Glutamate + L-Cysteine <=> ADP + Orthophosphate + gamma-L-Glutamyl-L-cysteine (R00894, EC 6.3.2.2). Catalysed by glutamate---cysteine ligase: BTJ40_21480.
Step 2: gamma-L-Glutamyl-L-cysteine => Glutathione. ATP + gamma-L-Glutamyl-L-cysteine + Glycine <=> ADP + Orthophosphate + Glutathione (R00497, EC 6.3.2.3). Catalysed by glutathione synthase: BTJ40_01270.

Reaction sequence 15:
Step 1: GTP => 2,5-Diamino-6-(5-phospho-D-ribosylamino)pyrimidin-4(3H)-one. GTP + 4 H2O <=> Formate + 2,5-Diamino-6-(5-phospho-D-ribosylamino)pyrimidin-4(3H)-one + 2 Orthophosphate (R00425, EC 3.5.4.25). Catalysed by GTP cyclohydrolase II: ribA (BTJ40_19095); 3,4-dihydroxy 2-butanone 4-phosphate synthase / GTP cyclohydrolase II: ribB (BTJ40_19125).
Step 2: 2,5-Diamino-6-(5-phospho-D-ribosylamino)pyrimidin-4(3H)-one => 5-Amino-6-(5'-phosphoribosylamino)uracil. 2,5-Diamino-6-(5-phospho-D-ribosylamino)pyrimidin-4(3H)-one + H2O <=> 5-Amino-6-(5'-phosphoribosylamino)uracil + Ammonia (R03459, EC 3.5.4.26). Catalysed by diaminohydroxyphosphoribosylaminopyrimidine deaminase / 5-amino-6-(5-phosphoribosylamino)uracil reductase: ribD (BTJ40_19135).

The pathway described above: Biosynthesis of cofactors - Microbulbifer sp. A4B17
KEGG pathway mii01240
Class: Pathway map
